Transport, Inner Membrane in an organism or community that the file does not name (part 2 of 2)
Subsystem of SRR9220250.asm1 (Gibbons-Lab/2021_microbiome_course_data), a genome-scale metabolic model of an organism or community that the file does not name. It holds 198 reactions and 98 genes.
The model file names no subsystems; reactions are grouped by the subsystem or pathway that their identifiers have in BiGG, VMH, KEGG or MetaCyc, so a group may be only a fragment of its pathway.

103. S-methylmethionine permease (periplasm)
   H+ [periplasm] + S-Methyl-L-methionine [periplasm] => H+ [cytosol] + S-Methyl-L-methionine [cytosol]
   Genes: k141_17_20

104. Ammonium transport out via K+ antiport (periplasm)
   Potassium [cytosol] + Ammonium [periplasm] => Potassium [periplasm] + Ammonium [cytosol]
   Genes: k141_60_17

105. Nitrate transport via ABC system (periplasm), EC 3.6.3.26
   ATP [cytosol] + H2O [cytosol] + Nitrate [periplasm] => ADP [cytosol] + H+ [cytosol] + Nitrate [cytosol] + Phosphate [cytosol]
   Genes: k141_28_15 or (k141_28_15 and k141_80_71)

106. Ornithine transport via ABC system (periplasm), EC 3.6.3.21
   ATP [cytosol] + H2O [cytosol] + Ornithine [periplasm] => ADP [cytosol] + H+ [cytosol] + Ornithine [cytosol] + Phosphate [cytosol]
   Genes: k141_90_126 or (k141_83_5 and k141_90_126) or (k141_83_5 and k141_83_6 and k141_90_126) or (k141_30_14 and k141_73_51 and k141_73_54 and k141_83_5)

107. Phosphatidate transport via ABC system (n-C12:0, periplasm)
   ATP [cytosol] + H2O [cytosol] + 1,2-didodecanoyl-sn-glycerol 3-phosphate [cytosol] => ADP [cytosol] + H+ [cytosol] + 1,2-didodecanoyl-sn-glycerol 3-phosphate [periplasm] + Phosphate [cytosol]
   Genes: k141_4_9

108. Phosphatidate transport via ABC system (n-C14:0, periplasm)
   ATP [cytosol] + H2O [cytosol] + 1,2-ditetradecanoyl-sn-glycerol 3-phosphate [cytosol] => ADP [cytosol] + H+ [cytosol] + 1,2-ditetradecanoyl-sn-glycerol 3-phosphate [periplasm] + Phosphate [cytosol]
   Genes: k141_4_9

109. Phosphatidate transport via ABC system (n-C14:1, periplasm)
   ATP [cytosol] + H2O [cytosol] + 1,2-ditetradec-7-enoyl-sn-glycerol 3-phosphate [cytosol] => ADP [cytosol] + H+ [cytosol] + 1,2-ditetradec-7-enoyl-sn-glycerol 3-phosphate [periplasm] + Phosphate [cytosol]
   Genes: k141_4_9

110. Phosphatidate transport via ABC system (n-C16:0, periplasm)
   ATP [cytosol] + H2O [cytosol] + 1,2-dihexadecanoyl-sn-glycerol 3-phosphate [cytosol] => ADP [cytosol] + H+ [cytosol] + 1,2-dihexadecanoyl-sn-glycerol 3-phosphate [periplasm] + Phosphate [cytosol]
   Genes: k141_4_9

111. Phosphatidate transport via ABC system (n-C16:1, periplasm)
   ATP [cytosol] + H2O [cytosol] + 1,2-dihexadec-9-enoyl-sn-glycerol 3-phosphate [cytosol] => ADP [cytosol] + H+ [cytosol] + 1,2-dihexadec-9-enoyl-sn-glycerol 3-phosphate [periplasm] + Phosphate [cytosol]
   Genes: k141_4_9

112. Phosphatidate transport via ABC system (n-C18:0, periplasm)
   ATP [cytosol] + H2O [cytosol] + 1,2-dioctadecanoyl-sn-glycerol 3-phosphate [cytosol] => ADP [cytosol] + H+ [cytosol] + 1,2-dioctadecanoyl-sn-glycerol 3-phosphate [periplasm] + Phosphate [cytosol]
   Genes: k141_4_9

113. Phosphatidate transport via ABC system (n-C18:1, periplasm)
   ATP [cytosol] + H2O [cytosol] + 1,2-dioctadec-11-enoyl-sn-glycerol 3-phosphate [cytosol] => ADP [cytosol] + H+ [cytosol] + 1,2-dioctadec-11-enoyl-sn-glycerol 3-phosphate [periplasm] + Phosphate [cytosol]
   Genes: k141_4_9

114. Phosphatidylethanolamine transport via ABC system (n-C12:0, periplasm)
   ATP [cytosol] + H2O [cytosol] + Phosphatidylethanolamine (didodecanoyl, n-C12:0) [cytosol] => ADP [cytosol] + H+ [cytosol] + Phosphatidylethanolamine (didodecanoyl, n-C12:0) [periplasm] + Phosphate [cytosol]
   Genes: k141_4_9

115. Phosphatidylethanolamine transport via ABC system (n-C14:0, periplasm)
   ATP [cytosol] + H2O [cytosol] + Phosphatidylethanolamine (ditetradecanoyl, n-C14:0) [cytosol] => ADP [cytosol] + H+ [cytosol] + Phosphatidylethanolamine (ditetradecanoyl, n-C14:0) [periplasm] + Phosphate [cytosol]
   Genes: k141_4_9

116. Phosphatidylethanolamine transport via ABC system (n-C14:1, periplasm)
   ATP [cytosol] + H2O [cytosol] + Phosphatidylethanolamine (ditetradec-7-enoyl, n-C14:1) [cytosol] => ADP [cytosol] + H+ [cytosol] + Phosphatidylethanolamine (ditetradec-7-enoyl, n-C14:1) [periplasm] + Phosphate [cytosol]
   Genes: k141_4_9

117. Phosphatidylethanolamine transport via ABC system (n-C16:0, periplasm)
   ATP [cytosol] + H2O [cytosol] + Phosphatidylethanolamine (dihexadecanoyl, n-C16:0) [cytosol] => ADP [cytosol] + H+ [cytosol] + Phosphatidylethanolamine (dihexadecanoyl, n-C16:0) [periplasm] + Phosphate [cytosol]
   Genes: k141_4_9

118. Phosphatidylethanolamine transport via ABC system (n-C16:1, periplasm)
   ATP [cytosol] + H2O [cytosol] + Phosphatidylethanolamine (dihexadec-9enoyl, n-C16:1) [cytosol] => ADP [cytosol] + H+ [cytosol] + Phosphatidylethanolamine (dihexadec-9enoyl, n-C16:1) [periplasm] + Phosphate [cytosol]
   Genes: k141_4_9

119. Phosphatidylethanolamine transport via ABC system (n-C18:0, periplasm)
   ATP [cytosol] + H2O [cytosol] + Phosphatidylethanolamine (dioctadecanoyl, n-C18:0) [cytosol] => ADP [cytosol] + H+ [cytosol] + Phosphatidylethanolamine (dioctadecanoyl, n-C18:0) [periplasm] + Phosphate [cytosol]
   Genes: k141_4_9

120. Phosphatidylethanolamine transport via ABC system (n-C18:1, periplasm)
   ATP [cytosol] + H2O [cytosol] + Phosphatidylethanolamine (dioctadec-11-enoyl, n-C18:1) [cytosol] => ADP [cytosol] + H+ [cytosol] + Phosphatidylethanolamine (dioctadec-11-enoyl, n-C18:1) [periplasm] + Phosphate [cytosol]
   Genes: k141_4_9

121. Phosphatidylglycerol transport via ABC system (n-C12:0, periplasm)
   ATP [cytosol] + H2O [cytosol] + Phosphatidylglycerol (didodecanoyl, n-C12:0) [cytosol] => ADP [cytosol] + H+ [cytosol] + Phosphatidylglycerol (didodecanoyl, n-C12:0) [periplasm] + Phosphate [cytosol]
   Genes: k141_4_9

122. Phosphatidylglycerol transport via ABC system (n-C14:0, periplasm)
   ATP [cytosol] + H2O [cytosol] + Phosphatidylglycerol (ditetradecanoyl, n-C14:0) [cytosol] => ADP [cytosol] + H+ [cytosol] + Phosphatidylglycerol (ditetradecanoyl, n-C14:0) [periplasm] + Phosphate [cytosol]
   Genes: k141_4_9

123. Phosphatidylglycerol transport via ABC system (n-C14:1, periplasm)
   ATP [cytosol] + H2O [cytosol] + Phosphatidylglycerol (ditetradec-7-enoyl, n-C14:1) [cytosol] => ADP [cytosol] + H+ [cytosol] + Phosphatidylglycerol (ditetradec-7-enoyl, n-C14:1) [periplasm] + Phosphate [cytosol]
   Genes: k141_4_9

124. Phosphatidylglycerol transport via ABC system (n-C16:0, periplasm)
   ATP [cytosol] + H2O [cytosol] + Phosphatidylglycerol (dihexadecanoyl, n-C16:0) [cytosol] => ADP [cytosol] + H+ [cytosol] + Phosphatidylglycerol (dihexadecanoyl, n-C16:0) [periplasm] + Phosphate [cytosol]
   Genes: k141_4_9

125. Phosphatidylglycerol transport via ABC system (n-C16:1, periplasm)
   ATP [cytosol] + H2O [cytosol] + Phosphatidylglycerol (dihexadec-9-enoyl, n-C16:1) [cytosol] => ADP [cytosol] + H+ [cytosol] + Phosphatidylglycerol (dihexadec-9-enoyl, n-C16:1) [periplasm] + Phosphate [cytosol]
   Genes: k141_4_9

126. Phosphatidylglycerol transport via ABC system (n-C18:0, periplasm)
   ATP [cytosol] + H2O [cytosol] + Phosphatidylglycerol (dioctadecanoyl, n-C18:0) [cytosol] => ADP [cytosol] + H+ [cytosol] + Phosphatidylglycerol (dioctadecanoyl, n-C18:0) [periplasm] + Phosphate [cytosol]
   Genes: k141_4_9

127. Phosphatidylglycerol transport via ABC system (n-C18:1, periplasm)
   ATP [cytosol] + H2O [cytosol] + Phosphatidylglycerol (dioctadec-11-enoyl, n-C18:1) [cytosol] => ADP [cytosol] + H+ [cytosol] + Phosphatidylglycerol (dioctadec-11-enoyl, n-C18:1) [periplasm] + Phosphate [cytosol]
   Genes: k141_4_9

128. Phosphatidylglycerophosphate transport via ABC system (n-C12:0, periplasm)
   ATP [cytosol] + H2O [cytosol] + Phosphatidylglycerophosphate (didodecanoyl, n-C12:0) [cytosol] => ADP [cytosol] + H+ [cytosol] + Phosphatidylglycerophosphate (didodecanoyl, n-C12:0) [periplasm] + Phosphate [cytosol]
   Genes: k141_4_9

129. Phosphatidylglycerophosphate transport via ABC system (n-C14:0, periplasm)
   ATP [cytosol] + H2O [cytosol] + Phosphatidylglycerophosphate (ditetradecanoyl, n-C14:0) [cytosol] => ADP [cytosol] + H+ [cytosol] + Phosphatidylglycerophosphate (ditetradecanoyl, n-C14:0) [periplasm] + Phosphate [cytosol]
   Genes: k141_4_9

130. Phosphatidylglycerophosphate transport via ABC system (n-C14:1, periplasm)
   ATP [cytosol] + H2O [cytosol] + Phosphatidylglycerophosphate (ditetradec-7-enoyl, n-C14:1) [cytosol] => ADP [cytosol] + H+ [cytosol] + Phosphatidylglycerophosphate (ditetradec-7-enoyl, n-C14:1) [periplasm] + Phosphate [cytosol]
   Genes: k141_4_9

131. Phosphatidylglycerophosphate transport via ABC system (n-C16:0, periplasm)
   ATP [cytosol] + H2O [cytosol] + Phosphatidylglycerophosphate (dihexadecanoyl, n-C16:0) [cytosol] => ADP [cytosol] + H+ [cytosol] + Phosphatidylglycerophosphate (dihexadecanoyl, n-C16:0) [periplasm] + Phosphate [cytosol]
   Genes: k141_4_9

132. Phosphatidylglycerophosphate transport via ABC system (n-C16:1, periplasm)
   ATP [cytosol] + H2O [cytosol] + Phosphatidylglycerophosphate (dihexadec-9-enoyl, n-C16:1) [cytosol] => ADP [cytosol] + H+ [cytosol] + Phosphatidylglycerophosphate (dihexadec-9-enoyl, n-C16:1) [periplasm] + Phosphate [cytosol]
   Genes: k141_4_9

133. Phosphatidylglycerophosphate transport via ABC system (n-C18:0, periplasm)
   ATP [cytosol] + H2O [cytosol] + Phosphatidylglycerophosphate (dioctadecanoyl, n-C18:0) [cytosol] => ADP [cytosol] + H+ [cytosol] + Phosphatidylglycerophosphate (dioctadecanoyl, n-C18:0) [periplasm] + Phosphate [cytosol]
   Genes: k141_4_9

134. Phosphatidylglycerophosphate transport via ABC system (n-C18:1, periplasm)
   ATP [cytosol] + H2O [cytosol] + Phosphatidylglycerophosphate (dioctadec-11-enoyl, n-C18:1) [cytosol] => ADP [cytosol] + H+ [cytosol] + Phosphatidylglycerophosphate (dioctadec-11-enoyl, n-C18:1) [periplasm] + Phosphate [cytosol]
   Genes: k141_4_9

135. L-phenylalanine reversible transport via proton symport (periplasm)
   H+ [periplasm] + L-Phenylalanine [periplasm] => H+ [cytosol] + L-Phenylalanine [cytosol]
   Genes: k141_62_17

136. Na+/Propionate symporter (periplasm)
   Sodium [periplasm] + Propionate (n-C3:0) [periplasm] => Sodium [cytosol] + Propionate (n-C3:0) [cytosol]
   Genes: k141_19_5

137. L-proline transport via ABC system (periplasm)
   ATP [cytosol] + H2O [cytosol] + L-Proline [periplasm] => ADP [cytosol] + H+ [cytosol] + Phosphate [cytosol] + L-Proline [cytosol]
   Genes: k141_62_8 or k141_90_142 or (k141_30_15 and k141_30_17 and k141_73_53) or (k141_68_43 and k141_68_44 and k141_68_45 and k141_68_46)

138. L-proline reversible transport via proton symport (periplasm)
   H+ [periplasm] + L-Proline [periplasm] => H+ [cytosol] + L-Proline [cytosol]
   Genes: k141_30_25 or k141_62_17

139. Na+/Proline-L symporter (periplasm)
   Sodium [periplasm] + L-Proline [periplasm] => Sodium [cytosol] + L-Proline [cytosol]
   Genes: k141_19_5

140. Putrescine transport via ABC system (periplasm), EC 3.6.3.31
   ATP [cytosol] + H2O [cytosol] + Putrescine [periplasm] => ADP [cytosol] + H+ [cytosol] + Phosphate [cytosol] + Putrescine [cytosol]
   Genes: k141_50_87 or k141_77_13 or k141_83_12 or k141_87_1 or (k141_1_10 and k141_50_87) or (k141_50_87 and k141_80_30)

141. Putrescine transport in via proton symport
   H+ [periplasm] + Putrescine [periplasm] => H+ [cytosol] + Putrescine [cytosol]
   Genes: k141_90_156

142. Quinate transport (periplasm)
   Quinate [periplasm] <=> Quinate [cytosol]

143. Quinateproton symport transport
   H+ [periplasm] + Quinate [periplasm] => H+ [cytosol] + Quinate [cytosol]
   Genes: k141_64_41

144. R 3 Hydroxy acid transport diffusion C142   periplasm
   3 hydroxy 5Z 8Z tetradecedienic acid [periplasm] <=> 3 hydroxy 5Z 8Z tetradecedienic acid [cytosol]

145. D-ribose transport via ABC system (periplasm), EC 3.6.3.17
   ATP [cytosol] + H2O [cytosol] + D-Ribose [periplasm] => ADP [cytosol] + H+ [cytosol] + Phosphate [cytosol] + D-Ribose [cytosol]
   Genes: k141_68_12 or (k141_30_1 and k141_68_12) or (k141_30_1 and k141_30_2 and k141_30_4) or (k141_30_2 and k141_30_3 and k141_30_4) or (k141_30_2 and k141_30_4 and k141_68_12) or (k141_30_2 and k141_4_15 and k141_80_28) or (k141_30_1 and k141_30_2 and k141_30_3 and k141_30_4)

146. Salmochelin S4 transport via ABC system periplasm
   ATP [cytosol] + H2O [cytosol] + Salmochelin-S4 [cytosol] => ADP [cytosol] + H+ [cytosol] + Phosphate [cytosol] + Salmochelin-S4 [periplasm]
   Genes: k141_4_8

147. Shikimate transport in via proton symport (periplasm)
   H+ [periplasm] + Shikimate [periplasm] => H+ [cytosol] + Shikimate [cytosol]
   Genes: k141_64_41

148. Sulfite transport via ABC system (periplasm)
   ATP [cytosol] + H2O [cytosol] + Sulfite [periplasm] => ADP [cytosol] + H+ [cytosol] + Phosphate [cytosol] + Sulfite [cytosol]
   Genes: k141_50_87 or (k141_1_10 and k141_50_87)

149. Sucrose transport via PEP:Pyr  (periplasm)
   Phosphoenolpyruvate [cytosol] + Sucrose [periplasm] => Pyruvate [cytosol] + Sucrose 6-phosphate [cytosol]
   Genes: k141_24_30 or k141_50_10

150. Trinitrotoluene transport via diffusion  periplasm to cytosol  irreversible
   2 4 6 Trinitrotoluene [periplasm] => 2 4 6 Trinitrotoluene [cytosol]

151. Trehalose transport via PEP:Pyr PTS (periplasm), EC 2.7.1.69
   Phosphoenolpyruvate [cytosol] + Trehalose [periplasm] => Pyruvate [cytosol] + Alpha,alpha'-Trehalose 6-phosphate [cytosol]
   Genes: k141_50_10

152. L-tryptophan reversible transport via proton symport (periplasm)
   H+ [periplasm] + L-Tryptophan [periplasm] => H+ [cytosol] + L-Tryptophan [cytosol]
   Genes: k141_62_17

153. L-tyrosine reversible transport via proton symport (periplasm)
   H+ [periplasm] + L-Tyrosine [periplasm] => H+ [cytosol] + L-Tyrosine [cytosol]
   Genes: k141_62_17

154. UHBZ1t LPAREN pp RPAREN
   4-Hydroxybenzoate [periplasm] + H+ [periplasm] => 4-Hydroxybenzoate [cytosol] + H+ [cytosol]
   Genes: k141_81_8

155. Uric acid transporter
   H+ [periplasm] + Urate [periplasm] => H+ [cytosol] + Urate [cytosol]
   Genes: k141_67_11

156. Uracil transport in via proton symport (periplasm)
   H+ [periplasm] + Uracil [periplasm] => H+ [cytosol] + Uracil [cytosol]
   Genes: k141_46_57 or k141_67_11

157. Urea transport via facilitate diffusion (periplasm)
   Urea [periplasm] <=> Urea [cytosol]
   Genes: k141_50_11

158. Xanthine transport in via proton symport (periplasm)
   H+ [periplasm] + Xanthine [periplasm] => H+ [cytosol] + Xanthine [cytosol]
   Genes: k141_46_57 or k141_67_11

159. D-xylose transport via ABC system (periplasm)
   ATP [cytosol] + H2O [cytosol] + D-Xylose [periplasm] => ADP [cytosol] + H+ [cytosol] + Phosphate [cytosol] + D-Xylose [cytosol]
   Genes: (k141_68_12 and k141_68_13) or (k141_68_11 and k141_68_12 and k141_68_13)

160. D-xylose transport in via proton symport (periplasm)
   H+ [periplasm] + D-Xylose [periplasm] => H+ [cytosol] + D-Xylose [cytosol]
   Genes: k141_24_29

161. Autoinducer-2 ABC transporter
   ATP [cytosol] + H2O [cytosol] + (2R,4S)-2-methyl-2,3,3,4-tetrahydroxytetrahydrofuran [periplasm] => ADP [cytosol] + H+ [cytosol] + (2R,4S)-2-methyl-2,3,3,4-tetrahydroxytetrahydrofuran [cytosol] + Phosphate [cytosol]
   Genes: k141_10_9 and k141_30_1

162. Quorum signal AI-2 exporter
   (2R,4S)-2-methyl-2,3,3,4-tetrahydroxytetrahydrofuran [cytosol] => (2R,4S)-2-methyl-2,3,3,4-tetrahydroxytetrahydrofuran [periplasm]

163. Arsenate reversible transport via symport (periplasm)
   Arsenate [periplasm] + H+ [periplasm] => Arsenate [cytosol] + H+ [cytosol]
   Genes: k141_46_63

164. Arsenate transporter via sodium antiport (periplasm)
   Arsenate [cytosol] + Sodium [periplasm] => Arsenate [periplasm] + Sodium [cytosol]
   Genes: k141_46_3

165. D-carnitine transport via ABC system (periplasm)
   ATP [cytosol] + D-Carnitine [periplasm] + H2O [cytosol] => ADP [cytosol] + D-Carnitine [cytosol] + H+ [cytosol] + Phosphate [cytosol]
   Genes: k141_62_8

166. L-carnitine/D-carnitine antiporter (periplasm)
   D-Carnitine [cytosol] + L-Carnitine [periplasm] => D-Carnitine [periplasm] + L-Carnitine [cytosol]

167. D-carnitine outward transport (H+ antiport)
   D-Carnitine [periplasm] + H+ [periplasm] => D-Carnitine [cytosol] + H+ [cytosol]
   Genes: k141_30_25

168. Chromate transport via ABC system (periplasm)
   ATP [cytosol] + Chromate [periplasm] + H2O [cytosol] => ADP [cytosol] + Chromate [cytosol] + H+ [cytosol] + Phosphate [cytosol]
   Genes: k141_50_87 or (k141_1_10 and k141_50_87)

169. Chromate transport out via proton antiport (cytoplasm to periplasm)
   Chromate [cytosol] + H+ [periplasm] => Chromate [periplasm] + H+ [cytosol]

170. L-cysteine export via ABC system (cytoplasm to periplasm), EC 3.6.3.21
   ATP [cytosol] + L-Cysteine [cytosol] + H2O [cytosol] => ADP [cytosol] + L-Cysteine [periplasm] + H+ [cytosol] + Phosphate [cytosol]
   Genes: k141_80_35 or (k141_15_18 and k141_80_35) or (k141_4_9 and k141_80_35)

171. L-cysteine uptake via ABC system (periplasm), EC 3.6.3.21
   ATP [cytosol] + L-Cysteine [periplasm] + H2O [cytosol] => ADP [cytosol] + L-Cysteine [cytosol] + H+ [cytosol] + Phosphate [cytosol]
   Genes: (k141_73_51 and k141_73_52 and k141_73_54) or (k141_73_51 and k141_73_52 and k141_83_6)

172. D-arabinose transport via ABC system (periplasm)
   D Arabinose [periplasm] + ATP [cytosol] + H2O [cytosol] => ADP [cytosol] + D Arabinose [cytosol] + H+ [cytosol] + Phosphate [cytosol]
   Genes: k141_68_12 or k141_68_9

173. D-arabinose transport via proton antiport (periplasm)
   D Arabinose [cytosol] + H+ [periplasm] => D Arabinose [periplasm] + H+ [cytosol]

174. D-arabinose transport via proton symport (periplasm)
   D Arabinose [periplasm] + H+ [periplasm] => D Arabinose [cytosol] + H+ [cytosol]
   Genes: k141_24_29

175. Glycine betaine transport via ABC system (periplasm)
   ATP [cytosol] + Glycine betaine [periplasm] + H2O [cytosol] => ADP [cytosol] + Glycine betaine [cytosol] + H+ [cytosol] + Phosphate [cytosol]
   Genes: k141_10_13

176. Glycine betaine transport via proton antiport (periplasm)
   Glycine betaine [cytosol] + H+ [periplasm] => Glycine betaine [periplasm] + H+ [cytosol]

177. Glycine betaine transport via proton symport (periplasm)
   Glycine betaine [periplasm] + H+ [periplasm] => Glycine betaine [cytosol] + H+ [cytosol]
   Genes: k141_30_25

178. Glycine transport in via proton symport (periplasm)
   Glycine [periplasm] + H+ [periplasm] => Glycine [cytosol] + H+ [cytosol]
   Genes: k141_62_21

179. Glycine transport via facillitated diffusion
   Glycine [cytosol] <=> Glycine [periplasm]
   Genes: k141_50_11

180. Glutathione export via ABC system (cytoplasm to periplasm)
   ATP [cytosol] + Reduced glutathione [cytosol] + H2O [cytosol] => ADP [cytosol] + Reduced glutathione [periplasm] + H+ [cytosol] + Phosphate [cytosol]
   Genes: k141_4_9 or k141_80_35 or (k141_15_18 and k141_80_35) or (k141_4_9 and k141_80_35)

181. Reduced glutathione via ABC system (periplasm)
   ATP [cytosol] + Reduced glutathione [periplasm] + H2O [cytosol] => ADP [cytosol] + Reduced glutathione [cytosol] + H+ [cytosol] + Phosphate [cytosol]
   Genes: (k141_22_58 and k141_22_60 and k141_81_38) or (k141_22_58 and k141_22_60 and k141_81_1 and k141_81_38)

182. L-isoleucine transport via ABC system (periplasm)
   ATP [cytosol] + H2O [cytosol] + L-Isoleucine [periplasm] => ADP [cytosol] + H+ [cytosol] + L-Isoleucine [cytosol] + Phosphate [cytosol]
   Genes: (k141_30_15 and k141_30_17 and k141_73_53) or (k141_68_43 and k141_68_44 and k141_68_45 and k141_68_46)

183. L-isoleucine transport out via proton antiport (periplasm)
   H+ [periplasm] + L-Isoleucine [cytosol] => H+ [cytosol] + L-Isoleucine [periplasm]
   Genes: k141_86_38

184. L-isoleucine reversible transport via proton symport (periplasm)
   H+ [periplasm] + L-Isoleucine [periplasm] => H+ [cytosol] + L-Isoleucine [cytosol]
   Genes: k141_61_15

185. L-leucine transport via ABC system (periplasm)
   ATP [cytosol] + H2O [cytosol] + L-Leucine [periplasm] => ADP [cytosol] + H+ [cytosol] + L-Leucine [cytosol] + Phosphate [cytosol]
   Genes: (k141_30_15 and k141_30_17 and k141_73_53) or (k141_68_43 and k141_68_44 and k141_68_45 and k141_68_46)

186. L-leucine transport out via proton antiport (periplasm)
   H+ [periplasm] + L-Leucine [cytosol] => H+ [cytosol] + L-Leucine [periplasm]
   Genes: k141_86_38

187. L-leucine reversible transport via proton symport (periplasm)
   H+ [periplasm] + L-Leucine [periplasm] => H+ [cytosol] + L-Leucine [cytosol]
   Genes: k141_61_15

188. L-methionine transport via ABC system (periplasm)
   ATP [cytosol] + H2O [cytosol] + L-Methionine [periplasm] => ADP [cytosol] + H+ [cytosol] + L-Methionine [cytosol] + Phosphate [cytosol]
   Genes: (k141_46_10 and k141_46_9) or (k141_46_8 and k141_46_9) or (k141_30_15 and k141_30_17 and k141_73_53)

189. L-methionine tranport out via proton antiport (periplasm)
   H+ [periplasm] + L-Methionine [cytosol] => H+ [cytosol] + L-Methionine [periplasm]
   Genes: k141_86_38

190. Manganese transport in via permease (no H+)
   Manganese [cytosol] => Manganese [periplasm]
   Genes: k141_50_32

191. Manganese (Mn+2) transport in via proton symport (periplasm)
   H+ [periplasm] + Manganese [periplasm] => H+ [cytosol] + Manganese [cytosol]
   Genes: k141_80_24 or k141_90_45

192. Spermidine transport via ABC system (periplasm), EC 3.6.3.31
   ATP [cytosol] + H2O [cytosol] + Spermidine [periplasm] => ADP [cytosol] + H+ [cytosol] + Phosphate [cytosol] + Spermidine [cytosol]
   Genes: k141_50_87 or k141_87_1 or (k141_1_10 and k141_50_87) or (k141_50_87 and k141_80_30)

193. Spermidine transport out via proton antiport (periplasm)
   H+ [periplasm] + Spermidine [cytosol] => H+ [cytosol] + Spermidine [periplasm]

194. L-threonine transport via ABC system (periplasm)
   ATP [cytosol] + H2O [cytosol] + L-Threonine [periplasm] => ADP [cytosol] + H+ [cytosol] + Phosphate [cytosol] + L-Threonine [cytosol]
   Genes: k141_68_43 and k141_68_44 and k141_68_45 and k141_68_46

195. L-threonine efflux transport via proton antiport (periplasm)
   H+ [periplasm] + L-Threonine [cytosol] => H+ [cytosol] + L-Threonine [periplasm]
   Genes: k141_86_34

196. L-valine transport via ABC system (periplasm)
   ATP [cytosol] + H2O [cytosol] + L-Valine [periplasm] => ADP [cytosol] + H+ [cytosol] + Phosphate [cytosol] + L-Valine [cytosol]
   Genes: (k141_30_15 and k141_30_17 and k141_73_53) or (k141_68_43 and k141_68_44 and k141_68_45 and k141_68_46)

197. L-valine transport out via proton antiport (periplasm)
   H+ [periplasm] + L-Valine [cytosol] => H+ [cytosol] + L-Valine [periplasm]
   Genes: k141_86_38

198. L-valine reversible transport via proton symport (periplasm)
   H+ [periplasm] + L-Valine [periplasm] => H+ [cytosol] + L-Valine [cytosol]
   Genes: k141_61_15